Glycosphingolipid biosynthesis-ganglio series in Homo sapiens
Subsystem of model_modified (SysBioChalmers/EnzymeConstrained_humanModels), a genome-scale metabolic model of Homo sapiens. It holds 21 reactions and 14 genes.

1. (N-Acetylneuraminyl)-Galactosylglucosylceramide N-Acetylgalactosaminyltransferase (HMR_0842), EC 2.4.1.92
   GD3 + UDP-N-acetyl-D-galactosamine -> GD2 + H+ + UDP  (cytosol)
   Genes: B4GALNT1

2. Exo-Alpha-Sialidase (HMR_0847), EC 3.2.1.18
   GQ1b + H2O -> GT1b + N-acetylneuraminate  (cytosol)
   Genes: NEU3 or NEU1

3. HMR_0845, EC 3.2.1.18
   GT1b + H2O -> GD1b + N-acetylneuraminate  (cytosol)
   Genes: NEU3 or NEU1

4. Beta-Galactoside Alpha-2, 3-Sialyltransferase (HMR_0844), EC 2.4.99.4
   CMP-N-acetylneuraminate + GD1b -> CMP + GT1b + H+  (cytosol)
   Genes: ST3GAL1 or ST3GAL4 or ST3GAL2

5. HMR 0848 (HMR_0848), EC 2.4.99.-
   CMP-N-acetylneuraminate + GT1b -> CMP + GQ1balpha + H+  (cytosol)
   Genes: ST6GALNAC6

6. Alpha-N-Acetylneuraminate Alpha-2, 8-Sialyltransferase (HMR_0855), EC 2.4.99.8, 2.4.99.-
   CMP-N-acetylneuraminate + GD3 -> CMP + GT3 + H+  (cytosol)
   Genes: ST8SIA5

7. HMR_0856, EC 2.4.1.92
   GT3 + UDP-N-acetyl-D-galactosamine -> GT2 + H+ + UDP  (cytosol)
   Genes: B4GALNT1

8. (N-Acetylneuraminyl)-Galactosylglucosylceramide N-Acetylgalactosaminyltransferase (HMR_0815), EC 2.4.1.92
   LacCer pool + UDP-N-acetyl-D-galactosamine -> GA2 + H+ + UDP  (cytosol)
   Genes: B4GALNT1

9. Ganglioside Galactosyltransferase (HMR_0816), EC 2.4.1.62
   GA2 + UDP-galactose -> GA1 + H+ + UDP  (cytosol)
   Genes: B3GALT4

10. Beta-Galactoside Alpha-2, 3-Sialyltransferase (HMR_0817), EC 2.4.99.4
   CMP-N-acetylneuraminate + GA1 -> CMP + GM1b + H+  (cytosol)
   Genes: ST3GAL1 or ST3GAL4 or ST3GAL2

11. HMR 0823 (HMR_0823), EC 2.4.99.-, 2.4.99.7
   CMP-N-acetylneuraminate + GM1b -> CMP + GD1a + H+  (cytosol)
   Genes: ST6GALNAC4 or ST6GALNAC6

12. HMR_0838, EC 3.2.1.18
   GD1a + H2O -> GM1 + N-acetylneuraminate  (cytosol)
   Genes: NEU3 or NEU1

13. Beta-Galactoside Alpha-2, 3-Sialyltransferase (HMR_0837), EC 2.4.99.4
   CMP-N-acetylneuraminate + GM1 -> CMP + GD1a  (cytosol)
   Genes: ST3GAL1 or ST3GAL4 or ST3GAL2

14. Lactosylceramide Alpha-2, 3-Sialyltransferase (HMR_0820), EC 2.4.99.9
   CMP-N-acetylneuraminate + GA1 -> CMP + GM1  (cytosol)
   Genes: ST3GAL5

15. Beta-N-Acetylhexosaminidase (HMR_0821), EC 3.2.1.52
   GA2 + H2O -> LacCer pool + N-acetylgalactosamine  (cytosol)
   Genes: HEXB or HEXD or HEXA

16. Lactosylceramide Alpha-2, 3-Sialyltransferase (HMR_0824), EC 2.4.99.9
   CMP-N-acetylneuraminate + LacCer pool -> CMP + GM3 + H+  (cytosol)
   Genes: ST3GAL5

17. Exo-Alpha-Sialidase (HMR_0825), EC 3.2.1.18
   GM3 + H2O -> LacCer pool + N-acetylneuraminate  (cytosol)
   Genes: NEU3 or NEU1

18. (N-Acetylneuraminyl)-Galactosylglucosylceramide N-Acetylgalactosaminyltransferase (HMR_0827), EC 2.4.1.92
   GM3 + UDP-N-acetyl-D-galactosamine -> GM2 + UDP  (cytosol)
   Genes: B4GALNT1

19. Beta-N-Acetylhexosaminidase (HMR_0828), EC 3.2.1.52
   GM2 + H2O -> GM3 + N-acetylgalactosamine  (cytosol)
   Genes: HEXB or HEXD or HEXA

20. HMR_0850, EC 3.2.1.18
   GM2 + H2O -> GA2 + N-acetylneuraminate  (cytosol)
   Genes: NEU3 or NEU1

21. Lactosylceramide Alpha-2, 3-Sialyltransferase (HMR_0849), EC 2.4.99.9
   CMP-N-acetylneuraminate + GA2 -> CMP + GM2  (cytosol)
   Genes: ST3GAL5